Cardiolipin Biosynthesis CL(18:0/18:1(11Z)/18:3(6Z,9Z,12Z)/20:1(11Z)) (SMP0081372, PW082388)

Organism: Arabidopsis thaliana
Category: Metabolite Pathway / Metabolic

Summary
Cardiolipin (CL) is an important component of the inner mitochondrial membrane, and it is essential for the optimal function of numerous enzymes that are involved in mitochondrial energy metabolism (Wikipedia). Cardiolipin biosynthesis occurs mainly in the mitochondria. All membrane-localized enzymes are coloured dark green in the image. First, dihydroxyacetone phosphate (or glycerone phosphate) from glycolysis is used by the chloroplastic enzyme glycerol-3-phosphate dehydrogenase [NAD(+)] to synthesize sn-glycerol 3-phosphate. Second, the mitochondrial enzyme glycerol-3-phosphate acyltransferase esterifies an acyl-group to the sn-1 position of sn-glycerol 3-phosphate to form 1-acyl-sn-glycerol 3-phosphate (lysophosphatidic acid or LPA). Third, the enzyme 1-acyl-sn-glycerol-3-phosphate acyltransferase converts LPA into phosphatidic acid (PA or 1,2-diacyl-sn-glycerol 3-phosphate) by esterifying an acyl-group to the sn-2 position of the glycerol backbone. PA is then transferred to the inner mitochondrial membrane to continue cardiolipin synthesis. Fourth, magnesium-dependent phosphatidate cytidylyltransferase catalyzes the conversion of PA into CDP-diacylglycerol. Fifth, CDP-diacylglycerol--glycerol-3-phosphate 3-phosphatidyltransferase synthesizes phosphatidylglycerophosphate (PGP). Sixth, phosphatidylglycerophosphatase and protein-tyrosine phosphatase dephosphorylates PGP to form phosphatidylglycerol (PG). Last, cardiolipin synthase catalyzes the synthesis of cardiolipin by transferring a phosphatidyl group from a second CDP-diacylglycerol to PG. It requires a divalent metal cation cofactor.

Proteins
Cardiolipin synthase (CMP-forming), mitochondrial (CLS, Q93YW7); Phosphatidate cytidylyltransferase 1 (CDS1, O04928); 1-acyl-sn-glycerol-3-phosphate acyltransferase 3 (LPAT3, Q9SYC8); Putative dual specificity protein phosphatase DSP8 (AT2G35680, Q9ZQP1); glycerol-3-phosphate acyltransferase 1 (GPAT1, Q9SHJ5); CDP-diacylglycerol--glycerol-3-phosphate 3-phosphatidyltransferase 1, chloroplastic (PGP1, O80952); Glycerol-3-phosphate dehydrogenase [NAD(+)] 1, chloroplastic (DHAPRD, Q9SCX9)

Metabolites
CDP-DG(18:0/18:1(11Z)); CDP-DG(18:3(6Z,9Z,12Z)/20:1(11Z)); CL(18:0/18:1(11Z)/18:3(6Z,9Z,12Z)/20:1(11Z)); Coenzyme A; Cytidine monophosphate; Cytidine triphosphate; Dihydroxyacetone phosphate; Glycerol 3-phosphate; Hydrogen Ion; LPA(18:0/0:0); NAD; NADH; PA(18:0/18:1(11Z)); PG(18:0/18:1(11Z)); PGP(18:0/18:1(11Z)); Phosphate; Pyrophosphate; Stearoyl-CoA; Water; cis-Vaccenoyl-CoA

Reactions and transport
1. NADH + Dihydroxyacetone phosphate + Hydrogen Ion => NAD + Glycerol 3-phosphate; catalysed by Glycerol-3-phosphate dehydrogenase [NAD(+)], chloroplastic (DHAPRD)
2. Stearoyl-CoA + Glycerol 3-phosphate => Coenzyme A + LPA(18:0/0:0); catalysed by glycerol-3-phosphate acyltransferase 1 (GPAT1)
3. LPA(18:0/0:0) + cis-Vaccenoyl-CoA => Coenzyme A + PA(18:0/18:1(11Z)); catalysed by 1-acyl-sn-glycerol-3-phosphate acyltransferase 3 (LPAT3)
4. Transport: PA(18:0/18:1(11Z)) [Mitochondrial Outer Membrane] => PA(18:0/18:1(11Z)) [Mitochondrial Inner Membrane]
5. Cytidine triphosphate + PA(18:0/18:1(11Z)) => CDP-DG(18:0/18:1(11Z)) + Pyrophosphate; catalysed by Phosphatidate cytidylyltransferase 1 (CDS1); EC 2.7.7.41
6. CDP-DG(18:0/18:1(11Z)) + Glycerol 3-phosphate => Cytidine monophosphate + PGP(18:0/18:1(11Z)); catalysed by CDP-diacylglycerol--glycerol-3-phosphate 3-phosphatidyltransferase 1, chloroplastic (PGP1); EC 2.7.8.5
7. Water + PGP(18:0/18:1(11Z)) => PG(18:0/18:1(11Z)) + Phosphate; catalysed by Putative dual specificity protein phosphatase DSP8 (AT2G35680)
8. CDP-DG(18:3(6Z,9Z,12Z)/20:1(11Z)) + PG(18:0/18:1(11Z)) => Cytidine monophosphate + CL(18:0/18:1(11Z)/18:3(6Z,9Z,12Z)/20:1(11Z)); catalysed by Cardiolipin synthase (CMP-forming), mitochondrial (CLS)

Linked pathways
Glycolysis via Dihydroxyacetone phosphate

References
PMID 22409430, PMID 22303259, PMID 9628582, PMID 27862469, PMID 14593172, PMID 12897259, PMID 11130712, PMID 14993207, PMID 9085581, PMID 12068104, PMID 10617197